myxol-2' fucoside biosynthesis in Nostoc punctiforme
Subsystem of Nostoc-punctiforme (paromita98/RECONSTRUCTION-OF-GENOME-SCALE-METABOLIC-MODEL), a genome-scale metabolic model of Nostoc punctiforme. It holds 5 reactions and 1 gene.

reaction | equation | compartment | EC | gene rule | PMID
carotenoid beta-end group lyase (decyclizing) | Lycopene → gamma-Carotene | cytosol | 5.5.1.19 | NC_010628_1_5025840_5023750 | -
carotenoid beta-end group lyase (decyclizing) | gamma-Carotene → beta-Carotene | cytosol | 5.5.1.19 | NC_010628_1_5025840_5023750 | -
carotenoid beta-end group lyase (decyclizing) | delta-Carotene → alpha-Carotene | cytosol | 5.5.1.19 | NC_010628_1_5025840_5023750 | -
carotenoid beta-end group lyase (decyclizing) | Neurosporene → beta-Zeacarotene | cytosol | 5.5.1.19 | NC_010628_1_5025840_5023750 | -
carotenoid beta-end group lyase (decyclizing) | beta-Zeacarotene → 7,8-Dihydro-beta-carotene | cytosol | 5.5.1.19 | NC_010628_1_5025840_5023750 | -